Lactobacillus acidophilus DSM 20079 = JCM 1132 = NBRC 13951 (Tjmoutinho/Lactobacillus): Primary bile acid biosynthesis
Organism: Lactobacillus acidophilus DSM 20079 = JCM 1132 = NBRC 13951 = CIP 76.13
4 reactions and 1 gene.
The model file names no subsystems; reactions are grouped by the subsystem or pathway that their identifiers have in BiGG, VMH, KEGG or MetaCyc, so a group may be only a fragment of its pathway.

- H2O + Taurochenodeoxycholate <-> Taurine + Chenodiol in the cytosol. chenodeoxycholoyltaurine amidohydrolase (EC 3.5.1.24, 3.5.1.74), encoded by 1423717_._5_._peg_._71.
- H2O + Taurocholate <-> Taurine + Cholate in the cytosol. Taurocholate amidohydrolase (EC 3.5.1.24), encoded by 1423717_._5_._peg_._71.
- H2O + Glycocholate <-> Glycine + Cholate in the cytosol. Glycocholate amidohydrolase (EC 3.5.1.24), encoded by 1423717_._5_._peg_._71.
- H2O + Glycochenodeoxycholate <-> Glycine + Chenodiol in the cytosol. Glycochenodeoxycholate amidohydrolase (EC 3.5.1.24), encoded by 1423717_._5_._peg_._71.